One subsystem of iNJ661_middlebrook_ficha2 (rocobull/Trabalho_BS_Grupo1), a genome-scale metabolic model of an organism or community that the file does not name: 67 reactions.
The model file names no subsystems; reactions are grouped by the subsystem or pathway that their identifiers have in BiGG, VMH, KEGG or MetaCyc, so a group may be only a fragment of its pathway.

1. acysbmn transport (mtb)
   acetyl-cystine-bimane [cytoplasm] ⇌ acetyl-cystine-bimane [extracellular]

2. L-arabinose transport via ABC system
   ATP [cytoplasm] + H2O [cytoplasm] + D-Arabinose [extracellular] → ADP [cytoplasm] + D-Arabinose [cytoplasm] + H+ [cytoplasm] + Phosphate [cytoplasm]

3. L-arabinose transport via ABC system, EC 3.6.3.17
   ATP [cytoplasm] + H2O [cytoplasm] + L-Arabinose [extracellular] → ADP [cytoplasm] + L-Arabinose [cytoplasm] + H+ [cytoplasm] + Phosphate [cytoplasm]

4. L-arabinose transport via proton symport
   L-Arabinose [extracellular] + H+ [extracellular] ⇌ L-Arabinose [cytoplasm] + H+ [cytoplasm]

5. L-asparagine reversible transport via proton symport
   L-Asparagine [extracellular] + H+ [extracellular] ⇌ L-Asparagine [cytoplasm] + H+ [cytoplasm]

6. L-aspartate reversible transport via proton symport
   L-Aspartate [extracellular] + H+ [extracellular] ⇌ L-Aspartate [cytoplasm] + H+ [cytoplasm]

7. H+-exporting ATPase, EC 3.6.3.6
   ATP [cytoplasm] + H+ [cytoplasm] + H2O [cytoplasm] → ADP [cytoplasm] + Phosphate [cytoplasm] + 2 H+ [extracellular]

8. beta-alanine reversible transport via proton symport
   beta-Alanine [extracellular] + H+ [extracellular] ⇌ beta-Alanine [cytoplasm] + H+ [cytoplasm]

9. bimane transport (diffusion)
   bimane [cytoplasm] ⇌ bimane [extracellular]

10. calcium transport in/out via proton antiporter
   Calcium [cytoplasm] + H+ [extracellular] ⇌ H+ [cytoplasm] + Calcium [extracellular]

11. choline transport via ABC system
   ATP [cytoplasm] + H2O [cytoplasm] + Choline [extracellular] → ADP [cytoplasm] + Choline [cytoplasm] + H+ [cytoplasm] + Phosphate [cytoplasm]

12. citrate transport via ABC system
   ATP [cytoplasm] + H2O [cytoplasm] + Citrate [extracellular] → ADP [cytoplasm] + Citrate [cytoplasm] + H+ [cytoplasm] + Phosphate [cytoplasm]

13. CoA transporter
   CoA [extracellular] ⇌ CoA [cytoplasm]

14. cobalt transport in/out via permease (no H+)
   Co2+ [cytoplasm] ⇌ Co2+ [extracellular]

15. L-carnitine transport via ABC system
   ATP [cytoplasm] + H2O [cytoplasm] + L-Carnitine [extracellular] → ADP [cytoplasm] + L-Carnitine [cytoplasm] + H+ [cytoplasm] + Phosphate [cytoplasm]

16. chlorideion transport out via diffusion
   Chloride [extracellular] ⇌ Chloride [cytoplasm]

17. D-alanine transport via proton symport
   D-Alanine [extracellular] + H+ [extracellular] ⇌ D-Alanine [cytoplasm] + H+ [cytoplasm]

18. iron (II) transport via ABC system
   ATP [cytoplasm] + H2O [cytoplasm] + Fe2+ [extracellular] → ADP [cytoplasm] + Fe2+ [cytoplasm] + H+ [cytoplasm] + Phosphate [cytoplasm]

19. iron (III) transport via ABC system, EC 3.6.3.30
   ATP [cytoplasm] + H2O [cytoplasm] + Fe3+ [extracellular] → ADP [cytoplasm] + Fe3+ [cytoplasm] + H+ [cytoplasm] + Phosphate [cytoplasm]

20. fumarate reversible transport via symport
   Fumarate [extracellular] + H+ [extracellular] ⇌ Fumarate [cytoplasm] + H+ [cytoplasm]

21. D-galactose transport in via proton symport
   D-Galactose [extracellular] + H+ [extracellular] → D-Galactose [cytoplasm] + H+ [cytoplasm]

22. D-glucose transport via ABC system, EC 3.6.3.17
   ATP [cytoplasm] + H2O [cytoplasm] + D-Glucose [extracellular] → ADP [cytoplasm] + D-Glucose [cytoplasm] + H+ [cytoplasm] + Phosphate [cytoplasm]

23. L-glutamate transport via proton symport, reversible
   L-Glutamate [extracellular] + H+ [extracellular] ⇌ L-Glutamate [cytoplasm] + H+ [cytoplasm]

24. Glycine betaine transport via ABC system
   ATP [cytoplasm] + H2O [cytoplasm] + Glycine betaine [extracellular] → ADP [cytoplasm] + Glycine betaine [cytoplasm] + H+ [cytoplasm] + Phosphate [cytoplasm]

25. sn-Glycerol 3-phosphate transport via ABC system, EC 3.6.3.20
   ATP [cytoplasm] + H2O [cytoplasm] + Glycerol 3-phosphate [extracellular] → ADP [cytoplasm] + Glycerol 3-phosphate [cytoplasm] + H+ [cytoplasm] + Phosphate [cytoplasm]

26. H2CO3 transport
   carbonic acid [extracellular] ⇌ carbonic acid [cytoplasm]

27. h2s transport
   Hydrogen sulfide [cytoplasm] → Hydrogen sulfide [extracellular]

28. hydrogen transport
   H2 [cytoplasm] ⇌ H2 [extracellular]

29. Hexadecanoate transport via proton symport
   H+ [extracellular] + Hexadecanoate (n-C16:0) [extracellular] → H+ [cytoplasm] + Hexadecanoate (n-C16:0) [cytoplasm]

30. L-histidine reversible transport via proton symport
   H+ [extracellular] + L-Histidine [extracellular] ⇌ H+ [cytoplasm] + L-Histidine [cytoplasm]

31. Indoleacetaldehyde transport (extracellular)
   Indole-3-acetaldehyde [cytoplasm] ⇌ Indole-3-acetaldehyde [extracellular]

32. L-isoleucine reversible transport via proton symport
   H+ [extracellular] + L-Isoleucine [extracellular] ⇌ H+ [cytoplasm] + L-Isoleucine [cytoplasm]

33. lactose transport via ABC system (import)
   ATP [cytoplasm] + H2O [cytoplasm] + Lactose [extracellular] → ADP [cytoplasm] + H+ [cytoplasm] + Lactose [cytoplasm] + Phosphate [cytoplasm]

34. L-leucine reversible transport via proton symport
   H+ [extracellular] + L-Leucine [extracellular] ⇌ H+ [cytoplasm] + L-Leucine [cytoplasm]

35. maltoheptaose transport via ABC system
   ATP [cytoplasm] + H2O [cytoplasm] + Maltoheptaose [extracellular] → ADP [cytoplasm] + H+ [cytoplasm] + Maltoheptaose [cytoplasm] + Phosphate [cytoplasm]

36. maltose transport via ABC system, EC 3.6.3.19
   ATP [cytoplasm] + H2O [cytoplasm] + Maltose [extracellular] → ADP [cytoplasm] + H+ [cytoplasm] + Maltose [cytoplasm] + Phosphate [cytoplasm]

37. L-malate reversible transport via proton symport
   H+ [extracellular] + L-Malate [extracellular] ⇌ H+ [cytoplasm] + L-Malate [cytoplasm]

38. L-methionine transport via ABC system
   ATP [cytoplasm] + H2O [cytoplasm] + L-Methionine [extracellular] → ADP [cytoplasm] + H+ [cytoplasm] + L-Methionine [cytoplasm] + Phosphate [cytoplasm]

39. magnesium transport in/out via permease (no H+)
   magnesium [cytoplasm] ⇌ magnesium [extracellular]

40. nitrate transport in via nitrite antiport
   Nitrite [cytoplasm] + Nitrate [extracellular] → Nitrate [cytoplasm] + Nitrite [extracellular]

41. Octadecanoate transport via proton symport
   H+ [extracellular] + octadecanoate (n-C18:0) [extracellular] → H+ [cytoplasm] + octadecanoate (n-C18:0) [cytoplasm]

42. phenylacetate transport in via proton symporter
   H+ [extracellular] + Phenylacetic acid [extracellular] ⇌ H+ [cytoplasm] + Phenylacetic acid [cytoplasm]

43. pdima translocase
   phthiocerol dimycocerosate A (Mtb) [cytoplasm] → phthiocerol dimycocerosate A (Mtb) [extracellular]

44. phenol palmitic acid via diffusion (extracellular)
   phenol palmitic acid [extracellular] ⇌ phenol palmitic acid [cytoplasm]

45. L-phenylalanine reversible transport via proton symport
   H+ [extracellular] + L-Phenylalanine [extracellular] ⇌ H+ [cytoplasm] + L-Phenylalanine [cytoplasm]

46. phosphate transport via ABC system, EC 3.6.3.27
   ATP [cytoplasm] + H2O [cytoplasm] + Phosphate [extracellular] → ADP [cytoplasm] + H+ [cytoplasm] + 2 Phosphate [cytoplasm]

47. ppdima translocase
   phenol phthiocerol dimycocerosate (Mtb) [cytoplasm] → phenol phthiocerol dimycocerosate (Mtb) [extracellular]

48. L-proline transport via ABC system
   ATP [cytoplasm] + H2O [cytoplasm] + L-Proline [extracellular] → ADP [cytoplasm] + H+ [cytoplasm] + Phosphate [cytoplasm] + L-Proline [cytoplasm]

49. D-ribose transport via ABC system, EC 3.6.3.17
   ATP [cytoplasm] + H2O [cytoplasm] + D-Ribose [extracellular] → ADP [cytoplasm] + H+ [cytoplasm] + Phosphate [cytoplasm] + D-Ribose [cytoplasm]

50. L-serine reversible transport via proton symport
   H+ [extracellular] + L-Serine [extracellular] ⇌ H+ [cytoplasm] + L-Serine [cytoplasm]

51. shikimate transport in via proton symport
   H+ [extracellular] + Shikimate [extracellular] ⇌ H+ [cytoplasm] + Shikimate [cytoplasm]

52. sulfate transport via ABC system, EC 3.6.3.25
   ATP [cytoplasm] + H2O [cytoplasm] + Sulfate [extracellular] → ADP [cytoplasm] + H+ [cytoplasm] + Phosphate [cytoplasm] + Sulfate [cytoplasm]

53. Tartrate/succinate antiporter
   Succinate [cytoplasm] + L-tartrate [extracellular] ⇌ L-tartrate [cytoplasm] + Succinate [extracellular]

54. L-threonine reversible transport via proton symport
   H+ [extracellular] + L-Threonine [extracellular] ⇌ H+ [cytoplasm] + L-Threonine [cytoplasm]

55. trehalose  transport via ABC system
   ATP [cytoplasm] + H2O [cytoplasm] + Trehalose [extracellular] → ADP [cytoplasm] + H+ [cytoplasm] + Phosphate [cytoplasm] + Trehalose [cytoplasm]

56. L-tryptophan reversible transport via proton symport
   H+ [extracellular] + L-Tryptophan [extracellular] ⇌ H+ [cytoplasm] + L-Tryptophan [cytoplasm]

57. thiosulfate transport via ABC system, EC 3.6.3.25
   ATP [cytoplasm] + H2O [cytoplasm] + Thiosulfate [extracellular] → ADP [cytoplasm] + H+ [cytoplasm] + Phosphate [cytoplasm] + Thiosulfate [cytoplasm]

58. Tetradecanoate transport via proton symport
   H+ [extracellular] + tetradecanoate (n-C14:0) [extracellular] → H+ [cytoplasm] + tetradecanoate (n-C14:0) [cytoplasm]

59. L-tyrosine reversible transport via proton symport
   H+ [extracellular] + L-Tyrosine [extracellular] ⇌ H+ [cytoplasm] + L-Tyrosine [cytoplasm]

60. L-valine reversible transport via proton symport
   H+ [extracellular] + L-Valine [extracellular] ⇌ H+ [cytoplasm] + L-Valine [cytoplasm]

61. D-xylose transport via ABC system
   ATP [cytoplasm] + H2O [cytoplasm] + D-Xylose [extracellular] → ADP [cytoplasm] + H+ [cytoplasm] + Phosphate [cytoplasm] + D-Xylose [cytoplasm]

62. Copper transport via ABC system, EC 3.6.3.4
   ATP [cytoplasm] + H2O [cytoplasm] + Cu2+ [extracellular] → ADP [cytoplasm] + Cu2+ [cytoplasm] + H+ [cytoplasm] + Phosphate [cytoplasm]

63. Copper export via ATPase, EC 3.6.3, 3.6.3.4
   ATP [cytoplasm] + Cu2+ [cytoplasm] + H2O [cytoplasm] → ADP [cytoplasm] + H+ [cytoplasm] + Phosphate [cytoplasm] + Cu2+ [extracellular]

64. Potassium ABC transporter, EC 3.6.3.10, 3.6.3.12
   ATP [cytoplasm] + H2O [cytoplasm] + potassium [extracellular] → ADP [cytoplasm] + H+ [cytoplasm] + potassium [cytoplasm] + Phosphate [cytoplasm]

65. potassium sodium antiporter
   potassium [cytoplasm] + Sodium [extracellular] ⇌ Sodium [cytoplasm] + potassium [extracellular]

66. L-lactate reversible transport via proton symport
   H+ [extracellular] + L-Lactate [extracellular] ⇌ H+ [cytoplasm] + L-Lactate [cytoplasm]

67. L-lactate transport out via proton antiport
   L-Lactate [cytoplasm] + H+ [extracellular] → H+ [cytoplasm] + L-Lactate [extracellular]

Subsystem: Transport